Biosynthesis of amino acids - Tunturiibacter gelidiferens
KEGG pathway tgi01230
Organism: Tunturiibacter gelidiferens (Prokaryotes > Bacteria > Acidobacteriota > Tunturiibacter)
Genes are placed on KEGG's reference pathway by orthology. The organism may not use every step.
Only part of this genome's gene assignments is listed here.
Class: Pathway map

Valine/isoleucine biosynthesis, pyruvate => valine / 2-oxobutanoate => isoleucine (module M00019, complete in this genome)
1. Pyruvate => (S)-2-Acetolactate. (S)-2-Acetolactate + CO2 <=> 2 Pyruvate (R00226, EC 2.2.1.6). Catalysed by acetolactate synthase I/III small subunit: ilvN (RBB81_13655).
2. (S)-2-Acetolactate <=> 3-Hydroxy-3-methyl-2-oxobutanoic acid (R05071, EC 1.1.1.86). Catalysed by ketol-acid reductoisomerase: ilvC (RBB81_13645).
3. 3-Hydroxy-3-methyl-2-oxobutanoic acid => (R)-2,3-Dihydroxy-3-methylbutanoate. (R)-2,3-Dihydroxy-3-methylbutanoate + NADP+ <=> 3-Hydroxy-3-methyl-2-oxobutanoic acid + NADPH + H+ (R04440, EC 1.1.1.86). Catalysed by ketol-acid reductoisomerase: ilvC.
- Alternative to steps 2-3: (S)-2-Acetolactate => (R)-2,3-Dihydroxy-3-methylbutanoate. (R)-2,3-Dihydroxy-3-methylbutanoate + NADP+ <=> (S)-2-Acetolactate + NADPH + H+ (R04439, EC 1.1.1.86). Catalysed by ketol-acid reductoisomerase: ilvC.
4. (R)-2,3-Dihydroxy-3-methylbutanoate => 3-Methyl-2-oxobutanoic acid. (R)-2,3-Dihydroxy-3-methylbutanoate <=> 3-Methyl-2-oxobutanoic acid + H2O (R04441, EC 4.2.1.9). Catalysed by dihydroxy-acid dehydratase: ilvD (RBB81_13675).
5. 3-Methyl-2-oxobutanoic acid <=> L-Valine. Reaction R01214.
6. New starting compound: 2-Oxobutanoate => (S)-2-Aceto-2-hydroxybutanoate. Pyruvate + 2-Oxobutanoate <=> (S)-2-Aceto-2-hydroxybutanoate + CO2 (R08648, EC 2.2.1.6). Catalysed by acetolactate synthase I/III small subunit: ilvN.
7. (S)-2-Aceto-2-hydroxybutanoate <=> (R)-3-Hydroxy-3-methyl-2-oxopentanoate (R05069, EC 1.1.1.86). Catalysed by ketol-acid reductoisomerase: ilvC.
8. (R)-3-Hydroxy-3-methyl-2-oxopentanoate => (R)-2,3-Dihydroxy-3-methylpentanoate. (R)-2,3-Dihydroxy-3-methylpentanoate + NADP+ <=> (R)-3-Hydroxy-3-methyl-2-oxopentanoate + NADPH + H+ (R05068, EC 1.1.1.86). Catalysed by ketol-acid reductoisomerase: ilvC.
9. (R)-2,3-Dihydroxy-3-methylpentanoate => (S)-3-Methyl-2-oxopentanoic acid. (R)-2,3-Dihydroxy-3-methylpentanoate <=> (S)-3-Methyl-2-oxopentanoic acid + H2O (R05070, EC 4.2.1.9). Catalysed by dihydroxy-acid dehydratase: ilvD.
10. (S)-3-Methyl-2-oxopentanoic acid <=> L-Isoleucine. Reaction R02199.

Lysine biosynthesis, succinyl-DAP pathway, aspartate => lysine (module M00016, complete in this genome)
1. L-Aspartate => 4-Phospho-L-aspartate. ATP + L-Aspartate <=> ADP + 4-Phospho-L-aspartate (R00480, EC 2.7.2.4). Catalysed by aspartate kinase: lysC (RBB81_22615).
2. 4-Phospho-L-aspartate => L-Aspartate 4-semialdehyde. L-Aspartate 4-semialdehyde + Orthophosphate + NADP+ <=> 4-Phospho-L-aspartate + NADPH + H+ (R02291, EC 1.2.1.11). Catalysed by aspartate-semialdehyde dehydrogenase: RBB81_10170, asd (RBB81_22610).
3. L-Aspartate 4-semialdehyde => (2S,4S)-4-Hydroxy-2,3,4,5-tetrahydrodipicolinate. L-Aspartate 4-semialdehyde + Pyruvate <=> (2S,4S)-4-Hydroxy-2,3,4,5-tetrahydrodipicolinate + H2O (R10147, EC 4.3.3.7). Catalysed by 4-hydroxy-tetrahydrodipicolinate synthase: dapA (RBB81_21225).
4. (2S,4S)-4-Hydroxy-2,3,4,5-tetrahydrodipicolinate => 2,3,4,5-Tetrahydrodipicolinate. 2,3,4,5-Tetrahydrodipicolinate + NAD+ + H2O <=> (2S,4S)-4-Hydroxy-2,3,4,5-tetrahydrodipicolinate + NADH + H+ (R04198, EC 1.17.1.8). Catalysed by 4-hydroxy-tetrahydrodipicolinate reductase: dapB (RBB81_22620). Alternatively: 2,3,4,5-Tetrahydrodipicolinate + NADP+ + H2O <=> (2S,4S)-4-Hydroxy-2,3,4,5-tetrahydrodipicolinate + NADPH + H+ (R04199, EC 1.17.1.8). Catalysed by 4-hydroxy-tetrahydrodipicolinate reductase: dapB.
5. 2,3,4,5-Tetrahydrodipicolinate => N-Succinyl-2-L-amino-6-oxoheptanedioate. Reaction R04365.
6. N-Succinyl-2-L-amino-6-oxoheptanedioate => N-Succinyl-LL-2,6-diaminoheptanedioate. Reaction R04475.
7. N-Succinyl-LL-2,6-diaminoheptanedioate => LL-2,6-Diaminoheptanedioate. Reaction R02734.
8. LL-2,6-Diaminoheptanedioate <=> meso-2,6-Diaminoheptanedioate (R02735, EC 5.1.1.7). Catalysed by diaminopimelate epimerase: dapF (RBB81_22175).
9. meso-2,6-Diaminoheptanedioate => L-Lysine. meso-2,6-Diaminoheptanedioate <=> L-Lysine + CO2 (R00451, EC 4.1.1.20). Catalysed by diaminopimelate decarboxylase: lysA (RBB81_16545).

Glycolysis, core module involving three-carbon compounds (module M00002, complete in this genome)
1. Glycerone phosphate <=> D-Glyceraldehyde 3-phosphate. D-Glyceraldehyde 3-phosphate <=> Glycerone phosphate (R01015, EC 5.3.1.1). Catalysed by triosephosphate isomerase (TIM): tpiA (RBB81_14320).
2. D-Glyceraldehyde 3-phosphate <=> 3-Phospho-D-glyceroyl phosphate. D-Glyceraldehyde 3-phosphate + Orthophosphate + NAD+ <=> 3-Phospho-D-glyceroyl phosphate + NADH + H+ (R01061, EC 1.2.1.12). Catalysed by glyceraldehyde 3-phosphate dehydrogenase (phosphorylating): gap (RBB81_14355).
3. 3-Phospho-D-glyceroyl phosphate <=> 3-Phospho-D-glycerate. ATP + 3-Phospho-D-glycerate <=> ADP + 3-Phospho-D-glyceroyl phosphate (R01512, EC 2.7.2.3). Catalysed by phosphoglycerate kinase: RBB81_14330.
4. 3-Phospho-D-glycerate <=> 2-Phospho-D-glycerate. 2-Phospho-D-glycerate <=> 3-Phospho-D-glycerate (R01518, EC 5.4.2.12). Catalysed by 2,3-bisphosphoglycerate-independent phosphoglycerate mutase: gpmI (RBB81_16605).
5. 2-Phospho-D-glycerate <=> Phosphoenolpyruvate. 2-Phospho-D-glycerate <=> Phosphoenolpyruvate + H2O (R00658, EC 4.2.1.11). Catalysed by enolase 1/2/3: eno (RBB81_16635).
6. Phosphoenolpyruvate => Pyruvate. ATP + Pyruvate <=> ADP + Phosphoenolpyruvate (R00200, EC 2.7.1.40). Catalysed by pyruvate kinase: pyk (RBB81_20240).

Ornithine biosynthesis, glutamate => ornithine (module M00028, complete in this genome)
1. L-Glutamate => N-Acetyl-L-glutamate. Acetyl-CoA + L-Glutamate <=> CoA + N-Acetyl-L-glutamate (R00259, EC 2.3.1.1). Catalysed by amino-acid N-acetyltransferase: RBB81_18215; glutamate N-acetyltransferase / amino-acid N-acetyltransferase: argJ (RBB81_17255).
2. N-Acetyl-L-glutamate => N-Acetyl-L-glutamate 5-phosphate. ATP + N-Acetyl-L-glutamate <=> ADP + N-Acetyl-L-glutamate 5-phosphate (R02649, EC 2.7.2.8). Catalysed by acetylglutamate kinase: argB (RBB81_18175).
3. N-Acetyl-L-glutamate 5-phosphate => N-Acetyl-L-glutamate 5-semialdehyde. N-Acetyl-L-glutamate 5-semialdehyde + Orthophosphate + NADP+ <=> N-Acetyl-L-glutamate 5-phosphate + NADPH + H+ (R03443, EC 1.2.1.38). Catalysed by N-acetyl-gamma-glutamyl-phosphate reductase: argC (RBB81_18170).
4. N-Acetyl-L-glutamate 5-semialdehyde => N-Acetylornithine. Reaction R02283.
5. N-Acetylornithine => L-Ornithine. N-Acetylornithine + H2O <=> Acetate + L-Ornithine (R00669, EC 3.5.1.16). Catalysed by acetylornithine deacetylase: argE (RBB81_00670). Alternatively: N-Acetylornithine + L-Glutamate <=> L-Ornithine + N-Acetyl-L-glutamate (R02282, EC 2.3.1.35). Catalysed by glutamate N-acetyltransferase / amino-acid N-acetyltransferase: argJ.

Pentose phosphate pathway, non-oxidative phase, fructose-6P => ribose-5P (module M00007, complete in this genome)
1. D-Fructose 6-phosphate + D-Glyceraldehyde 3-phosphate <=> D-Erythrose 4-phosphate + D-Xylulose 5-phosphate (R01067, EC 2.2.1.1). Catalysed by transketolase: tkt (RBB81_02595).
2. D-Erythrose 4-phosphate + D-Fructose 6-phosphate <=> Sedoheptulose 7-phosphate + D-Glyceraldehyde 3-phosphate. Sedoheptulose 7-phosphate + D-Glyceraldehyde 3-phosphate <=> D-Erythrose 4-phosphate + D-Fructose 6-phosphate (R08575, EC 2.2.1.2). Catalysed by transaldolase: RBB81_05580.
3. Sedoheptulose 7-phosphate + D-Glyceraldehyde 3-phosphate <=> D-Ribose 5-phosphate + D-Xylulose 5-phosphate (R01641, EC 2.2.1.1). Catalysed by transketolase: tkt.
4. D-Xylulose 5-phosphate <=> D-Ribulose 5-phosphate. D-Ribulose 5-phosphate <=> D-Xylulose 5-phosphate (R01529, EC 5.1.3.1). Catalysed by ribulose-phosphate 3-epimerase: rpe (RBB81_02385).
5. D-Ribulose 5-phosphate <=> D-Ribose 5-phosphate. D-Ribose 5-phosphate <=> D-Ribulose 5-phosphate (R01056, EC 5.3.1.6). Catalysed by ribose 5-phosphate isomerase A: rpiA (RBB81_22670).

Arginine biosynthesis, ornithine => arginine (module M00844, complete in this genome)
1. Carbamoyl phosphate + L-Ornithine => L-Citrulline. Carbamoyl phosphate + L-Ornithine <=> Orthophosphate + L-Citrulline (R01398, EC 2.1.3.3). Catalysed by ornithine carbamoyltransferase: argF (RBB81_18185).
2. L-Citrulline + L-Aspartate => N-(L-Arginino)succinate. ATP + L-Citrulline + L-Aspartate <=> AMP + Diphosphate + N-(L-Arginino)succinate (R01954, EC 6.3.4.5). Catalysed by argininosuccinate synthase: argG (RBB81_18195).
3. N-(L-Arginino)succinate => L-Arginine + Fumarate. N-(L-Arginino)succinate <=> Fumarate + L-Arginine (R01086, EC 4.3.2.1). Catalysed by argininosuccinate lyase: argH (RBB81_18210).

Shikimate pathway, phosphoenolpyruvate + erythrose-4P => chorismate (module M00022, partly present)
1. Phosphoenolpyruvate + D-Erythrose 4-phosphate => 2-Dehydro-3-deoxy-D-arabino-heptonate 7-phosphate. Phosphoenolpyruvate + D-Erythrose 4-phosphate + H2O <=> 2-Dehydro-3-deoxy-D-arabino-heptonate 7-phosphate + Orthophosphate (R01826, EC 2.5.1.54). Catalysed by 3-deoxy-7-phosphoheptulonate synthase: aroF (RBB81_03645).
2. 2-Dehydro-3-deoxy-D-arabino-heptonate 7-phosphate => 3-Dehydroquinate. 2-Dehydro-3-deoxy-D-arabino-heptonate 7-phosphate <=> 3-Dehydroquinate + Orthophosphate (R03083, EC 4.2.3.4). Catalysed by 3-dehydroquinate synthase: aroB (RBB81_10905).
3. 3-Dehydroquinate => 3-Dehydroshikimate. Reaction R03084.
4. 3-Dehydroshikimate => Shikimate. Shikimate + NADP+ <=> 3-Dehydroshikimate + NADPH + H+ (R02413, EC 1.1.1.25). Catalysed by shikimate dehydrogenase: aroE (RBB81_11035).
5. Shikimate => Shikimate 3-phosphate. Reaction R02412.
6. Shikimate 3-phosphate => 5-O-(1-Carboxyvinyl)-3-phosphoshikimate. Phosphoenolpyruvate + Shikimate 3-phosphate <=> Orthophosphate + 5-O-(1-Carboxyvinyl)-3-phosphoshikimate (R03460, EC 2.5.1.19). Catalysed by 3-phosphoshikimate 1-carboxyvinyltransferase: aroA (RBB81_15155).
7. 5-O-(1-Carboxyvinyl)-3-phosphoshikimate => Chorismate. 5-O-(1-Carboxyvinyl)-3-phosphoshikimate <=> Chorismate + Orthophosphate (R01714, EC 4.2.3.5). Catalysed by chorismate synthase: aroC (RBB81_10840).

Isoleucine biosynthesis, pyruvate => 2-oxobutanoate (module M00535, partly present)
1. Pyruvate => (R)-2-Methylmalate. Reaction R07399.
2. (R)-2-Methylmalate => 2-Methylmaleate. (R)-2-Methylmalate <=> 2-Methylmaleate + H2O (R03896, EC 4.2.1.35). Catalysed by 3-isopropylmalate/(R)-2-methylmalate dehydratase large subunit: leuC (RBB81_13685); 3-isopropylmalate/(R)-2-methylmalate dehydratase small subunit: leuD (RBB81_13680).
3. 2-Methylmaleate => D-erythro-3-Methylmalate. 2-Methylmaleate + H2O <=> D-erythro-3-Methylmalate (R03898, EC 4.2.1.35). Catalysed by 3-isopropylmalate/(R)-2-methylmalate dehydratase large subunit: leuC; 3-isopropylmalate/(R)-2-methylmalate dehydratase small subunit: leuD.
4. D-erythro-3-Methylmalate => 2-Oxobutanoate. 2-Oxobutanoate + CO2 + NADH + H+ <=> D-erythro-3-Methylmalate + NAD+ (R00994, EC 1.1.1.85). Catalysed by 3-isopropylmalate dehydrogenase: leuB (RBB81_13700).

Further reactions
- L-Homoserine => O-Phospho-L-homoserine. ATP + L-Homoserine <=> ADP + O-Phospho-L-homoserine (R01771, EC 2.7.1.39). Catalysed by homoserine kinase: thrB (RBB81_12635).
- N-Acetyl-L-citrulline => L-Citrulline. N-Acetyl-L-citrulline + H2O <=> Acetate + L-Citrulline (R09107, EC 3.5.1.16). Catalysed by acetylornithine deacetylase: argE.
- L-Methionine => S-Adenosyl-L-methionine. Orthophosphate + Diphosphate + S-Adenosyl-L-methionine <=> ATP + L-Methionine + H2O (R00177, EC 2.5.1.6). Catalysed by S-adenosylmethionine synthetase: metK (RBB81_08080).
- Chorismate => Anthranilate. Chorismate + Ammonia <=> Anthranilate + Pyruvate + H2O (R00985, EC 4.1.3.27). Catalysed by anthranilate synthase component I: RBB81_22825.
- Chorismate => Anthranilate. Chorismate + L-Glutamine <=> Anthranilate + Pyruvate + L-Glutamate (R00986, EC 4.1.3.27). Catalysed by anthranilate synthase component I: RBB81_22825.
- 1-(2-Carboxyphenylamino)-1-deoxy-D-ribulose 5-phosphate => Indoleglycerol phosphate. 1-(2-Carboxyphenylamino)-1-deoxy-D-ribulose 5-phosphate <=> Indoleglycerol phosphate + CO2 + H2O (R03508, EC 4.1.1.48). Catalysed by indole-3-glycerol phosphate synthase: trpC (RBB81_06325).
- Indoleglycerol phosphate => L-Tryptophan. L-Serine + Indoleglycerol phosphate <=> L-Tryptophan + D-Glyceraldehyde 3-phosphate + H2O (R02722, EC 4.2.1.20). Catalysed by tryptophan synthase alpha chain: trpA (RBB81_03635).
- (S)-1-Pyrroline-5-carboxylate => L-Proline. L-Proline + NADP+ <=> (S)-1-Pyrroline-5-carboxylate + NADPH + H+ (R01251, EC 1.5.1.2). Catalysed by pyrroline-5-carboxylate reductase: proC (RBB81_12590).
- 3-Phospho-D-glycerate <=> 3-Phosphonooxypyruvate. 3-Phospho-D-glycerate + NAD+ <=> 3-Phosphonooxypyruvate + NADH + H+ (R01513, EC 1.1.1.95). Catalysed by D-3-phosphoglycerate dehydrogenase / 2-oxoglutarate reductase: serA (RBB81_06715).
- Prephenate => Phenylpyruvate. Prephenate <=> Phenylpyruvate + H2O + CO2 (R01373, EC 4.2.1.51). Catalysed by prephenate dehydratase: pheA (RBB81_09775).
- L-Arogenate => L-Phenylalanine. L-Arogenate <=> L-Phenylalanine + H2O + CO2 (R00691, EC 4.2.1.51). Catalysed by prephenate dehydratase: pheA.
- O-Acetyl-L-serine + Hydrogen sulfide => L-Cysteine. O-Acetyl-L-serine + Hydrogen sulfide <=> L-Cysteine + Acetate (R00897, EC 2.5.1.47). Catalysed by cysteine synthase: cysK (RBB81_03720), cysK (RBB81_19090).
- 5-Phospho-alpha-D-ribose 1-diphosphate => 1-(5-Phospho-D-ribosyl)-ATP. 1-(5-Phospho-D-ribosyl)-ATP + Diphosphate <=> ATP + 5-Phospho-alpha-D-ribose 1-diphosphate (R01071, EC 2.4.2.17). Catalysed by ATP phosphoribosyltransferase: hisG (RBB81_08005).
- Phosphoribosyl-AMP => 5-(5-Phospho-D-ribosylaminoformimino)-1-(5-phosphoribosyl)-imidazole-4-carboxamide. Phosphoribosyl-AMP + H2O <=> 5-(5-Phospho-D-ribosylaminoformimino)-1-(5-phosphoribosyl)-imidazole-4-carboxamide (R04037, EC 3.5.4.19). Catalysed by phosphoribosyl-AMP cyclohydrolase: hisI (RBB81_08010).
- N-(5'-Phospho-D-1'-ribulosylformimino)-5-amino-1-(5''-phospho-D-ribosyl)-4-imidazolecarboxamide => D-erythro-1-(Imidazol-4-yl)glycerol 3-phosphate. N-(5'-Phospho-D-1'-ribulosylformimino)-5-amino-1-(5''-phospho-D-ribosyl)-4-imidazolecarboxamide + L-Glutamine <=> D-erythro-1-(Imidazol-4-yl)glycerol 3-phosphate + 1-(5'-Phosphoribosyl)-5-amino-4-imidazolecarboxamide + L-Glutamate (R04558, EC 4.3.2.10). Catalysed by imidazole glycerol-phosphate synthase subunit HisF: hisF (RBB81_07975); imidazole glycerol-phosphate synthase subunit HisH: hisH (RBB81_07985).
- D-erythro-1-(Imidazol-4-yl)glycerol 3-phosphate => 3-(Imidazol-4-yl)-2-oxopropyl phosphate. D-erythro-1-(Imidazol-4-yl)glycerol 3-phosphate <=> 3-(Imidazol-4-yl)-2-oxopropyl phosphate + H2O (R03457, EC 4.2.1.19). Catalysed by imidazoleglycerol-phosphate dehydratase: hisB (RBB81_07990).
- 3-Methyl-2-oxobutanoic acid => alpha-Isopropylmalate. alpha-Isopropylmalate + CoA <=> Acetyl-CoA + 3-Methyl-2-oxobutanoic acid + H2O (R01213, EC 2.3.3.13). Catalysed by 2-isopropylmalate synthase: RBB81_13705.
- alpha-Isopropylmalate => (2R,3S)-3-Isopropylmalate. (2R,3S)-3-Isopropylmalate <=> alpha-Isopropylmalate (R10170, EC 4.2.1.33). Catalysed by 3-isopropylmalate/(R)-2-methylmalate dehydratase large subunit: leuC; 3-isopropylmalate/(R)-2-methylmalate dehydratase small subunit: leuD.
- (2R,3S)-3-Isopropylmalate => 4-Methyl-2-oxopentanoate. (2R,3S)-3-Isopropylmalate + NAD+ <=> 4-Methyl-2-oxopentanoate + CO2 + NADH + H+ (R10052, EC 1.1.1.85). Catalysed by 3-isopropylmalate dehydrogenase: leuB.
- L-Aspartate => L-Asparagine. ATP + L-Aspartate + L-Glutamine + H2O <=> AMP + Diphosphate + L-Asparagine + L-Glutamate (R00578, EC 6.3.5.4). Catalysed by asparagine synthase (glutamine-hydrolysing): asnB (RBB81_03190), RBB81_20945.
- Glycine <=> L-Serine. 5,10-Methylenetetrahydrofolate + Glycine + H2O <=> Tetrahydrofolate + L-Serine (R00945, EC 2.1.2.1). Catalysed by glycine hydroxymethyltransferase: glyA (RBB81_04755).
- (S)-1-Pyrroline-5-carboxylate => L-Proline. L-Proline + NAD+ <=> (S)-1-Pyrroline-5-carboxylate + NADH + H+ (R01248, EC 1.5.1.2). Catalysed by pyrroline-5-carboxylate reductase: proC.
- O-Phospho-L-serine => L-Cysteine. O-Phospho-L-serine + Hydrogen sulfide <=> L-Cysteine + Orthophosphate (R07274, EC 2.5.1.47). Catalysed by cysteine synthase: cysK.
- L-Histidinol => L-Histidine. L-Histidinol + 2 NAD+ + H2O <=> L-Histidine + 2 NADH + 2 H+ (R01158, EC 1.1.1.23). Catalysed by histidinol dehydrogenase: hisD (RBB81_08000).

Modules complete in this genome
- Valine/isoleucine biosynthesis, pyruvate => valine / 2-oxobutanoate => isoleucine (M00019)
- Cysteine biosynthesis, serine => cysteine (M00021)
- Ornithine biosynthesis, glutamate => ornithine (M00028)
- Glycolysis, core module involving three-carbon compounds (M00002)
- Pentose phosphate pathway, non-oxidative phase, fructose-6P => ribose-5P (M00007)
- Lysine biosynthesis, succinyl-DAP pathway, aspartate => lysine (M00016)
- Isoleucine biosynthesis, threonine => 2-oxobutanoate => isoleucine (M00570)
- Leucine biosynthesis, 2-oxoisovalerate => 2-oxoisocaproate (M00432)
- Arginine biosynthesis, ornithine => arginine (M00844)
